A KEGG organism pathway
Organism: Mycobacterium tuberculosis EAI5/NITR206 (Prokaryotes > Bacteria > Actinomycetota > Mycobacterium)
The steps and any description are KEGG's general ones. This genome's genes are matched to them by orthology.

[Reaction sequence 1 (genes listed for only part of it)]
1. Tetrahydrofolate <=> 5,10-Methylenetetrahydrofolate. 5,10-Methylenetetrahydrofolate + Glycine + H2O <=> Tetrahydrofolate + L-Serine (R00945, EC 2.1.2.1). Catalysed by glycine hydroxymethyltransferase: glyA (J114_05910), glyA (J114_00385).
2. 5,10-Methylenetetrahydrofolate <=> 5,10-Methenyltetrahydrofolate. 5,10-Methylenetetrahydrofolate + NADP+ <=> 5,10-Methenyltetrahydrofolate + NADPH (R01220, EC 1.5.1.5). Catalysed by methylenetetrahydrofolate dehydrogenase (NADP+) / methenyltetrahydrofolate cyclohydrolase: J114_18000.
3. 5,10-Methenyltetrahydrofolate <=> 10-Formyltetrahydrofolate. 5,10-Methenyltetrahydrofolate + H2O <=> 10-Formyltetrahydrofolate + H+ (R01655, EC 3.5.4.9). Catalysed by methylenetetrahydrofolate dehydrogenase (NADP+) / methenyltetrahydrofolate cyclohydrolase: J114_18000.
4. 10-Formyltetrahydrofolate <=> Tetrahydrofolate. Reaction R00943. No gene is listed for this step.

[Further reactions]
  5-Methyltetrahydrofolate <=> Tetrahydrofolate. 5-Methyltetrahydrofolate + L-Homocysteine <=> Tetrahydrofolate + L-Methionine (R00946, EC 2.1.1.13). Catalysed by 5-methyltetrahydrofolate--homocysteine methyltransferase: J114_11380.
  Tetrahydrofolate <=> 5,10-Methylenetetrahydrofolate. [Protein]-S8-aminomethyldihydrolipoyllysine + Tetrahydrofolate <=> Dihydrolipoylprotein + 5,10-Methylenetetrahydrofolate + Ammonia (R04125, EC 2.1.2.10). Catalysed by glycine cleavage system T protein (aminomethyltransferase): gcvT (J114_11840).
  5,10-Methylenetetrahydrofolate <=> Dihydrofolate. dUMP + 5,10-Methylenetetrahydrofolate <=> Dihydrofolate + dTMP (R02101, EC 2.1.1.45). Catalysed by thymidylate synthase: thyA (J114_14745).
  Dihydrofolate <=> Tetrahydrofolate. Tetrahydrofolate + NAD+ <=> Dihydrofolate + NADH + H+ (R00936, EC 1.5.1.3). Catalysed by dihydrofolate reductase: J114_14740.
  Dihydrofolate <=> Tetrahydrofolate. Tetrahydrofolate + NADP+ <=> Dihydrofolate + NADPH + H+ (R00939, EC 1.5.1.3). Catalysed by dihydrofolate reductase: J114_14740.
  5,10-Methylenetetrahydrofolate <=> Tetrahydrofolate. 5,10-Methylenetetrahydrofolate + dUMP + NADPH + H+ <=> Tetrahydrofolate + dTMP + NADP+ (R06613, EC 2.1.1.148). Catalysed by thymidylate synthase (FAD): thyX (J114_14695).
  5,10-Methenyltetrahydrofolate => Folinic acid. Folinic acid <=> 5,10-Methenyltetrahydrofolate + H2O (R02300, EC 2.1.2.10). Catalysed by glycine cleavage system T protein (aminomethyltransferase): gcvT.
  Folinic acid => 5,10-Methenyltetrahydrofolate. ATP + Folinic acid + H+ <=> ADP + Orthophosphate + 5,10-Methenyltetrahydrofolate (R02301, EC 6.3.3.2). Catalysed by 5-formyltetrahydrofolate cyclo-ligase: J114_05340.
  5,10-Methenyltetrahydrofolate => Tetrahydrofolate. 5'-Phosphoribosylglycinamide + 5,10-Methenyltetrahydrofolate + H2O <=> 5'-Phosphoribosyl-N-formylglycinamide + Tetrahydrofolate (R04326, EC 2.1.2.2). Catalysed by phosphoribosylglycinamide formyltransferase 1: purN (J114_05135).
  10-Formyltetrahydrofolate => Tetrahydrofolate. 10-Formyltetrahydrofolate + H2O <=> Formate + Tetrahydrofolate (R00944, EC 3.5.1.10). Catalysed by formyltetrahydrofolate deformylase: purU (J114_15830).
  10-Formyltetrahydrofolate => Tetrahydrofolate. L-Methionyl-tRNA + 10-Formyltetrahydrofolate <=> Tetrahydrofolate + N-Formylmethionyl-tRNA (R03940, EC 2.1.2.9). Catalysed by methionyl-tRNA formyltransferase: fmt (J114_07545).
  10-Formyltetrahydrofolate <=> Tetrahydrofolate. 10-Formyltetrahydrofolate + 5'-Phosphoribosylglycinamide <=> Tetrahydrofolate + 5'-Phosphoribosyl-N-formylglycinamide (R04325, EC 2.1.2.2). Catalysed by phosphoribosylglycinamide formyltransferase 1: purN.
  10-Formyltetrahydrofolate <=> Tetrahydrofolate. 10-Formyltetrahydrofolate + 1-(5'-Phosphoribosyl)-5-amino-4-imidazolecarboxamide <=> Tetrahydrofolate + 1-(5'-Phosphoribosyl)-5-formamido-4-imidazolecarboxamide (R04560, EC 2.1.2.3). Catalysed by phosphoribosylaminoimidazolecarboxamide formyltransferase / IMP cyclohydrolase: purH (J114_05140).
  Folate => Tetrahydrofolate. Tetrahydrofolate + 2 NAD+ <=> Folate + 2 NADH + 2 H+ (R00937, EC 1.5.1.3). Catalysed by dihydrofolate reductase: J114_14740.
  Folate => Tetrahydrofolate. Tetrahydrofolate + 2 NADP+ <=> Folate + 2 NADPH + 2 H+ (R00940, EC 1.5.1.3). Catalysed by dihydrofolate reductase: J114_14740.
  Folate <=> Dihydrofolate. Dihydrofolate + NAD+ <=> Folate + NADH + H+ (R02235, EC 1.5.1.3). Catalysed by dihydrofolate reductase: J114_14740.
  Folate <=> Dihydrofolate. Dihydrofolate + NADP+ <=> Folate + NADPH + H+ (R02236, EC 1.5.1.3). Catalysed by dihydrofolate reductase: J114_14740.

[Compounds on the reference map, across all species]
Tetrahydrofolate; 5,10-Methylenetetrahydrofolate; 10-Formyltetrahydrofolate; Dihydrofolate; 5-Methyltetrahydrofolate; 5,10-Methenyltetrahydrofolate; Folate; 5-Formiminotetrahydrofolate; Folinic acid

This pathway is One carbon pool by folate - Mycobacterium tuberculosis EAI5/NITR206.
KEGG pathway mtue00670
Class: Metabolism > Metabolism of cofactors and vitamins

[Modules complete in this genome]
  Glycine cleavage system (M00621)

[Related pathways]
  Folate biosynthesis
